One subsystem of Model Exported from COBRA Toolbox (emilpaulitz/PCM), a genome-scale metabolic model of an organism or community that the file does not name: 5 reactions and 1 gene.

reaction | equation | compartment | EC | gene rule | PMID
ATP:GDP phosphotransferase | Adenosine 5-triphosphate + Guanosine diphosphate => Adenosine 5-diphosphate + Guanosine triphosphate | chloroplast | 2.7.4.6 | ATN13_5G62130 | -
ATP:GMP phosphotransferase (reversible) | Adenosine 5-diphosphate + 2 H+, proton + Guanosine diphosphate => Adenosine 5-triphosphate + GMP | chloroplast | - | - | -
ATP:GMP phosphotransferase | Adenosine 5-triphosphate + GMP => Adenosine 5-diphosphate + 2 H+, proton + Guanosine diphosphate | chloroplast | - | - | -
IMP:NAD+ oxidoreductase | H2O, water + H+, proton + Inosine 5-Monophosphate + Nicotinamide adenine dinucleotide => Nicotinamide adenine dinucleotide - reduced + Xanthosine 5'-phosphate | chloroplast | - | - | -
IMP:NAD+ oxidoreductase (reversible) | Nicotinamide adenine dinucleotide - reduced + Xanthosine 5'-phosphate => H2O, water + H+, proton + Inosine 5-Monophosphate + Nicotinamide adenine dinucleotide | chloroplast | - | - | -

Subsystem: MetaCyc:guanosine ribonucleotides de novo biosynthesis